Organism: Rattus norvegicus
Category: Metabolic
Propagated by homology from PW017707

Reactions among these elements
1. Dihydroxyacetone phosphate + NADH => Glycerol 3-phosphate + NAD; catalyst: Glycerol-3-phosphate dehydrogenase [NAD(+)], cytoplasmic
2. Tetradecanoyl-CoA  + Glycerol 3-phosphate => Coenzyme A + LysoPA(14:0/0:0); catalyst: Glycerol-3-phosphate acyltransferase (Gpat2), glycerol-3-phosphate acyltransferase
3. LysoPA(14:0/0:0) + Eicosatetraenoyl-CoA => Coenzyme A + PA(14:0/20:4(8Z,11Z,14Z,17Z)); catalyst: 1-Acyl-sn-glycerol-3-phosphate acyltransferase
4. PA(14:0/20:4(8Z,11Z,14Z,17Z)) + Water => DG(14:0/20:4(8Z,11Z,14Z,17Z)/0:0) + Phosphate; catalyst: Phosphatidate phosphatase
5. DG(14:0/20:4(8Z,11Z,14Z,17Z)/0:0) + Arachidonyl-CoA => TG(14:0/20:4(8Z,11Z,14Z,17Z)/20:4(5Z,8Z,11Z,14Z)) + Coenzyme A; catalyst: Diacylglycerol O-acyltransferase

Proteins
Glycerol-3-phosphate dehydrogenase [NAD(+)], cytoplasmic (Gpd1, Q5I0F4)

Metabolites
Arachidonyl-CoA; Coenzyme A; DG(14:0/20:4(8Z,11Z,14Z,17Z)/0:0); Dihydroxyacetone phosphate; Eicosatetraenoyl-CoA; Glycerol 3-phosphate; Hydrogen Ion; LysoPA(14:0/0:0); NAD; NADH; PA(14:0/20:4(8Z,11Z,14Z,17Z)); Phosphate; Tetradecanoyl-CoA ; TG(14:0/20:4(8Z,11Z,14Z,17Z)/20:4(5Z,8Z,11Z,14Z)); Water

Summary
A triglyceride (TG, triacylglycerol, TAG, or triacylglyceride) is an ester derived from glycerol and three fatty acids. Triglycerides are the main constituents of body fat in humans and other animals, as well as vegetable fat. They are also present in the blood to enable the bidirectional transference of adipose fat and blood glucose from the liver, and are a major component of human skin oils. (Wikipedia) De novo biosynthesis of triglycerides is also known as the phosphatidic acid pathway, and it is mainly associated with the liver and adipose tissue. All membrane-localized enzymes are coloured dark green in the image. First, dihydroxyacetone phosphate (or glycerone phosphate) from glycolysis is used by the cytosolic enzyme glycerol-3-phosphate dehydrogenase [NAD(+)] to synthesize sn-glycerol 3-phosphate. Second, the mitochondrial outer membrane enzyme glycerol-3-phosphate acyltransferase esterifies an acyl-group to the sn-1 position of sn-glycerol 3-phosphate to form 1-acyl-sn-glycerol 3-phosphate (lysophosphatidic acid or LPA). The next three steps are localized to the endoplasmic reticulum membrane. The enzyme 1-acyl-sn-glycerol-3-phosphate acyltransferase converts LPA into phosphatidic acid (1,2-diacyl-sn-glycerol 3-phosphate) by esterifying an acyl-group to the sn-2 position of the glycerol backbone. Next, magnesium-dependent phosphatidate phosphatase catalyzes the conversion of phosphatidic acid into diacylglycerol. Last, the enzyme diacylglycerol O-acyltransferase synthesizes triacylglycerol from diacylglycerol and a fatty acyl-CoA.

Pathway: De Novo Triacylglycerol Biosynthesis TG(14:0/20:4(8Z,11Z,14Z,17Z)/20:4(5Z,8Z,11Z,14Z)) (PW169312)